# Nitrogen cycle - Paenibacillus konkukensis
KEGG pathway pkp01310
Organism: Paenibacillus konkukensis (Prokaryotes > Bacteria > Bacilli > Paenibacillus)
Genes are placed on KEGG's reference pathway by orthology. The organism may not use every step.
Class: Pathway map

This map is essentially the same as map00910 Nitrogen metabolism, but an emphasis here is how chemical compounds are transformed as a biogeochemical cycle and how different microorganisms are involved in specific transformation processes represented by KEGG module M numbers. They include: nitrogen fixation of converting atmospheric nitrogen to ammonia by diazotrophs, such as Rhizobium and Klebsiella, nitrification or oxidation of ammonia to nitrite and nitrate by denitrifying bacteria, such as Nitrosospira, denitrification or reduction of nitrate ultimately to molecular nitrogen by denitrifying bacteria, such as Pseudomonas, dissimilatory nitrate reduction from nitrate to ammonia by many bacteria including Enterobacteria, and annamox or anaerobic ammonium oxidation for conversion of nitrite and ammonium ion directly to molecular nitrogen by certain Planctomycetota. In the nitrogen cycle, eukaryotes are involved only in the energy-consuming assimilatory nitrate reduction. More details of organism groups responsible for each transformation step can be viewed from Taxonomy mapping.

## Assimilatory nitrate reduction, nitrate => ammonia (module M00531, complete in this genome)
Step 1: Nitrate => Nitrite. Nitrite + Acceptor + H2O <=> Nitrate + Reduced acceptor (R00798, EC 1.7.99.-). Catalysed by assimilatory nitrate reductase catalytic subunit: nasC (SK3146_00139).
Step 2: Nitrite => Ammonia. Ammonia + 2 H2O + 6 Oxidized ferredoxin <=> Nitrite + 6 Reduced ferredoxin + 6 H+ (R00790, EC 1.7.7.1). Catalysed by ferredoxin-nitrite reductase: sir (SK3146_03609). Alternatively: Ammonia + 3 NAD+ + 2 H2O <=> Nitrite + 3 NADH + 3 H+ (R00787, EC 1.7.1.4). Catalysed by nitrite reductase [NAD(P)H] small subunit: nasE (SK3146_00149); nitrite reductase [NAD(P)H] large subunit: nasD (SK3146_00148). Alternatively: Ammonia + 3 NADP+ + 2 H2O <=> Nitrite + 3 NADPH + 3 H+ (R00789, EC 1.7.1.4). Catalysed by nitrite reductase [NAD(P)H] small subunit: nasE; nitrite reductase [NAD(P)H] large subunit: nasD.

## Modules complete in this genome
- Assimilatory nitrate reduction, nitrate => ammonia (M00531)
